EMBL GEMs Bacillus jeddahensis JCE: Galactose metabolism
Organism: Bacillus jeddahensis JCE
4 reactions and 4 genes.
The model file names no subsystems; reactions are grouped by the subsystem or pathway that their identifiers have in BiGG, VMH, KEGG or MetaCyc, so a group may be only a fragment of its pathway.

1. Galactose 1 phosphate uridylyltransferase (GALT), EC 2.7.7.64
   Alpha-D-Galactose 1-phosphate + H+ + UTP <-> Diphosphate + UDPgalactose  (cytosol)
   Genes: WP_040203970.1 or WP_040205204.1

2. Raffinose galactohydrolase (RAFGH), EC 3.2.1.22
   H2O + Raffinose -> D-Galactose + Sucrose  (cytosol)
   Genes: WP_040205156.1

3. Beta-glucuronidase (tryptophanyl) (GLCAASE3)
   H2O + Tryptophanyl-beta-D-glucuronide -> D-Glucuronate + H+ + L-Tryptophan  (cytosol)
   Genes: WP_040204320.1

4. Glucuronosyltransferase (tryptophanyl) (GLCURT)
   L-Tryptophan + UDP-D-glucuronate <-> UDP + Tryptophanyl-beta-D-glucuronide  (cytosol)

Genes: WP_040203970.1, WP_040205204.1, WP_040204320.1, WP_040205156.1